AGORA2 Streptococcus mutans U138: Sulfur metabolism
Organism: Streptococcus mutans U138
7 reactions and 11 genes.

- S-Alkyl-L-cysteine S-oxide <-> 2-aminoacrylic acid + Alkyl sulfenate in the cytosol. S-Alkyl-L-cysteine S-oxide alkyl-sulfenate-lyase, encoded by SMU60_RS05305 or WP_032499008.1.
- 2 Aryl thiol + Hydroperoxide <-> Water + alcohol + Oxidized thiol-containing reductant (R-S-S-R) in the cytosol. thiol-containing-reductant:hydroperoxide oxidoreductase, encoded by ahpC [WP_002263620.1].
- Acetoacetate + Coenzyme M + Nicotinamide adenine dinucleotide phosphate <-> Carbon dioxide + Nicotinamide adenine dinucleotide phosphate - reduced + 2-(2-Oxopropylthio)ethanesulfonate in the cytosol. 2-mercaptoethanesulfonate,acetoacetate:NADP+ oxidoreductase, encoded by WP_002282841.1.
- Water + S-Methyl-3-phospho-1-thio-D-glycerate <-> proton + S-Methyl-1-thio-D-glycerate + hydrogenphosphate in the cytosol. S-Methyl-3-phospho-1-thio-D-glycerate phosphohydrolase, encoded by SMU60_RS08115 or I6L88_RS03245 [WP_002263190.1].
- proton + Nicotinamide adenine dinucleotide phosphate - reduced + Oxidized thioredoxin <-> Nicotinamide adenine dinucleotide phosphate + Reduced thioredoxin in the cytosol. Thioredoxin reductase (EC 1.8.1.9), encoded by SMU60_RS03115 or SMU60_RS02130.
- 2 Reduced glutathione + thiosulfate(2-) <-> Oxidized glutathione + Hydrogen sulfide + Sulfite in the cytosol. Thiosulfate thiol sulfurtransferase, encoded by I6L88_RS04155 [WP_002262287.1] or SMU60_RS07225 or WP_002269033.1.
- Hydrogen sulfide + 2 O2 -> 2 proton + sulfate in the cytosol. Hydrogen sulfide oxidation, no gene assigned.

Genes: SMU60_RS05305, WP_032499008.1, ahpC, WP_002282841.1, SMU60_RS08115, I6L88_RS03245, SMU60_RS03115, SMU60_RS02130, I6L88_RS04155, SMU60_RS07225, WP_002269033.1